One subsystem of 1055527.3 (emmamglass/PATHGENN), a genome-scale metabolic model of Helicobacter pylori ELS37: 8 reactions and 3 genes.
The model file names no subsystems; reactions are grouped by the subsystem or pathway that their identifiers have in BiGG, VMH, KEGG or MetaCyc, so a group may be only a fragment of its pathway.
Gene identifiers with a prefix, such as hpe:HPELS_03335, appear to be sequence matches in KEGG and can belong to other species.

1. 3-Hydroxy-2-methylpropanoate:NAD+ oxidoreductase, EC 1.1.1.31, 1.1.1.35
   (2R)-3-hydroxy-2-methylpropanoate + NAD ⇌ (2S)-2-methyl-3-oxopropanoate + NADH + H+  (cytosol)
   Genes: hpe:HPELS_03335

2. Valine Transaminase, EC 2.6.1.42, 2.6.1.6
   L-Valine + 2-Oxoglutarate ⇌ L-Glutamate + 3-Methyl-2-oxobutanoate  (cytosol)
   Genes: hpe:HPELS_07565

3. Isoleucine Transaminase, EC 2.6.1.42
   L-Isoleucine + 2-Oxoglutarate ⇌ 3MOP + L-Glutamate  (cytosol)
   Genes: hpe:HPELS_07565

4. BRANCHED-CHAINAMINOTRANSFERLEU-RXN, EC 2.6.1.42, 2.6.1.6, 2.6.1.67
   L-Leucine + 2-Oxoglutarate ⇌ 4MOP + L-Glutamate  (cytosol)
   Genes: hpe:HPELS_07565

5. 3-methyl-2-oxobutanoate dehydrogenase, 4-Methyl-2-oxopentanoate transforming, EC 1.2.4.4
   TPP + H+ + 4MOP ⇌ 3-Methyl-1-hydroxybutyl-TPP + CO2  (cytosol)
   Genes: vbs:EGM51_15505

6. 3-methyl-2-oxobutanoate dehydrogenase, 3-Methyl-2-oxopentanoate transforming, EC 1.2.4.4
   TPP + H+ + 3MOP ⇌ 2-Methyl-1-hydroxybutyl-TPP + CO2  (cytosol)
   Genes: vbs:EGM51_15505

7. 3-methyl-2-oxobutanoate dehydrogenase, EC 1.2.4.4
   TPP + H+ + 3-Methyl-2-oxobutanoate ⇌ CO2 + 2-Methyl-1-hydroxypropyl-TPP  (cytosol)
   Genes: vbs:EGM51_15505

8. 3-methyl-2-oxobutanoate dehydrogenase, 2-Methyl-1-hydroxypropyl-ThPP transforming, EC 1.2.4.4
   2-Methyl-1-hydroxypropyl-TPP + Lipoamide ⇌ TPP + S-(2-Methylpropionyl)-dihydrolipoamide  (cytosol)
   Genes: vbs:EGM51_15505

Genes: hpe:HPELS_03335, hpe:HPELS_07565, vbs:EGM51_15505

Subsystem: Valine, leucine and isoleucine degradation